AGORA2 Bacillus cereus VDM006: Miscellaneous
Organism: Bacillus cereus VDM006
19 reactions and 34 genes.

1. alpha-amino acid:NADP+ oxidoreductase (deaminating)
   alpha-Amino acid + H2O + NADP+ ⇌ 2-Oxocarboxylate + NADPH + Ammonium  (cytosol)
   Genes: WP_016116248.1 or KOW_RS21030

2. L-amino-aicd:NAD+ oxidoreductase (deaminating)
   H2O + L-2-Amino acid + NAD+ ⇌ 2-Oxocarboxylate + NADH + Ammonium  (cytosol)
   Genes: KOW_RS21030 or WP_016116248.1

3. 2-Oxo-acid carboxy-lyase
   2-Oxocarboxylate + H+ ⇌ Aldehyde + CO2  (cytosol)
   Genes: KOW_RS09085

4. primary_alcohol:NAD+ oxidoreductase
   Primary alcohol + NAD+ ⇌ Aldehyde + H+ + NADH  (cytosol)
   Genes: KOW_RS22900 or KOW_RS22000

5. D-Amino acid:pyruvate aminotransferase
   D-Amino acid + H+ + Pyruvate ⇌ 2-Oxocarboxylate + D-alanine  (cytosol)
   Genes: WP_016112581.1 or WP_016131395.1

6. ADP:alpha-D-aldose-1-phosphate adenylyltransferase
   ADP + beta-L-Aldose 1-phosphate ⇌ ADP-aldose + phosphate  (cytosol)
   Genes: WP_016114015.1

7. Amide hydrolase
   Amide + H2O ⇌ R total + Ammonium  (cytosol)
   Genes: (KOW_RS10775 or KOW_RS26700) or (KOW_RS12040 or KOW_RS12035) or (KOW_RS16105 or WP_016131468.1 or KOW_RS12350 or WP_016115426.1)

8. cyclic 2,3-diphosphoglycerate synthase
   2,3-bisphosphonato-D-glycerate(5-) + ATP + H+ ⇌ ADP + Cyclic 2,3-bisphospho-D-glycerate + phosphate  (cytosol)
   Genes: WP_003205484.1 or KOW_RS18645

9. D-Glyceraldehyde 3-phosphate phosphatase
   L-arginine + Glyceraldehyde 3-phosphate ⇌ H+ + L-N2-(2-Carboxyethyl)arginine + phosphate  (cytosol)
   Genes: KOW_RS01480 or WP_016112665.1 or KOW_RS01705 or WP_016112699.1

10. Carboxylic Acid Dissociation, EC 4.2.1.1
   CO2 + H2O ⇌ H+ + Bicarbonate  (cytosol)
   Genes: WP_016116787.1 or KOW_RS24100

11. Histone Acetyltransferase, EC 2.3.1.48
   Histone-N6-Acetyl-L-Lysine + CoA ⇌ Histone-L-Lysine + Acetyl-CoA  (cytosol)
   Genes: WP_016131388.1

12. alcohol:NAD+ oxidoreductase
   2-Hydroxymethylnaphthalene + NAD+ ⇌ 2-Naphthaldehyde + H+ + NADH  (cytosol)
   Genes: KOW_RS22000 or KOW_RS22900

13. alcohol:NAD+ oxidoreductase
   1-Hydroxymethylnaphthalene + NAD+ ⇌ 1-Naphthaldehyde + H+ + NADH  (cytosol)
   Genes: KOW_RS22900 or KOW_RS22000

14. [Acetyl-CoA carboxylase] phosphate phosphohydrolase
   [Acetyl-CoA carboxylase] phosphate + H2O ⇌ [Acetyl-CoA carboxylase] + H+ + phosphate  (cytosol)
   Genes: WP_016115460.1 or WP_016132359.1 or WP_016112688.1

15. Peroxidase (Multiple Substrates), EC 1.11.1.21, 1.11.1.6, 1.11.1.7
   Hydrogen peroxide + methanol → formaldehyde + 2 H2O  (cytosol)
   Genes: WP_016113754.1 or KOW_RS05430

16. Secondary_alcohol:NAD+ oxidoreductase
   Secondary alcohol + NAD+ ⇌ H+ + Ketone + NADH  (cytosol)
   Genes: KOW_RS22900 or KOW_RS22000

17. S-Adenosyl-L-methionine:tRNA-uridine 3-(3-amino-3-carboxypropyl)transferase
   tRNA-Uridine + S-Adenosyl-L-methionine ⇌ 5-Methylthioadenosine + 5 H+ + tRNA 3-(3-amino-3-carboxypropyl)-uridine  (cytosol)
   Genes: KOW_RS26070

18. CTP:D-Tagatose 6-Phosphate 1-Phosphotransferase
   D-tagatofuranose 6-phosphate(2-) + CTP ⇌ D-tagatofuranose 1,6-bisphosphate(4-) + CDP + H+  (cytosol)
   Genes: KOW_RS02545 or KOW_RS02550 or WP_016116862.1

19. ITP:D-Tagatose 6-Phosphate 1-Phosphotransferase
   D-tagatofuranose 6-phosphate(2-) + ITP(3-) ⇌ D-tagatofuranose 1,6-bisphosphate(4-) + H+ + IDP(3-)  (cytosol)
   Genes: KOW_RS02550 or WP_016116862.1 or KOW_RS02545